Mannan Metabolism in an organism or community that the file does not name
Subsystem of SRR9274987.asm1 (Gibbons-Lab/2021_microbiome_course_data), a genome-scale metabolic model of an organism or community that the file does not name. It holds 4 reactions and 1 gene.
The model file names no subsystems; reactions are grouped by the subsystem or pathway that their identifiers have in BiGG, VMH, KEGG or MetaCyc, so a group may be only a fragment of its pathway.

reaction | equation | compartment | EC | gene rule | PMID
GALMAN4: Hydrolysis of galactomannan | Galactomannan(n=4 repeat units mannose, alpha-1,4 man) + 3 H2O => D-Galactose + 3 D-Mannose | cytosol | - | k141_15_18 | -
GALMAN6: Hydrolysis of galactomannan | Galactomannan(n=6 repeat units mannose, alpha-1,4 man) + 5 H2O => 2 D-Galactose + 4 D-Mannose | cytosol | - | k141_15_18 | -
MANA2: Mannase | H2O + Mannotriose (beta-1,4) => D-Mannose + Mannobiose (beta-1,4) | cytosol | - | - | -
MANA1: Mannase | H2O + Mannobiose (beta-1,4) => 2 D-Mannose | cytosol | - | - | -